De Novo Triacylglycerol Biosynthesis TG(22:4(7Z,10Z,13Z,16Z)/14:1(9Z)/18:4(6Z,9Z,12Z,15Z)) (PW175479)

Organism: Rattus norvegicus
Category: Metabolic
Propagated by homology from PW026153

Reactions among these elements:
1. Dihydroxyacetone phosphate + NADH => Glycerol 3-phosphate + NAD; catalyst: Glycerol-3-phosphate dehydrogenase [NAD(+)], cytoplasmic
2. Adrenoyl-CoA + Glycerol 3-phosphate => Coenzyme A + LysoPA(22:4(7Z,10Z,13Z,16Z)/0:0); catalyst: Glycerol-3-phosphate acyltransferase (Gpat2)
3. LysoPA(22:4(7Z,10Z,13Z,16Z)/0:0) + Myristoleoyl-CoA => Coenzyme A + PA(22:4(7Z,10Z,13Z,16Z)/14:1(9Z)); catalyst: 1-Acyl-sn-glycerol-3-phosphate acyltransferase
4. PA(22:4(7Z,10Z,13Z,16Z)/14:1(9Z)) + Water => DG(22:4(7Z,10Z,13Z,16Z)/14:1(9Z)/0:0) + Phosphate; catalyst: Phosphatidate phosphatase
5. DG(22:4(7Z,10Z,13Z,16Z)/14:1(9Z)/0:0) + Stearidonoyl-CoA => TG(22:4(7Z,10Z,13Z,16Z)/14:1(9Z)/18:4(6Z,9Z,12Z,15Z)) + Coenzyme A; catalyst: Diacylglycerol O-acyltransferase

Proteins:
Glycerol-3-phosphate dehydrogenase [NAD(+)], cytoplasmic (Gpd1, Q5I0F4)

Metabolites:
Adrenoyl-CoA; Coenzyme A; DG(22:4(7Z,10Z,13Z,16Z)/14:1(9Z)/0:0); Dihydroxyacetone phosphate; Glycerol 3-phosphate; Hydrogen Ion; LysoPA(22:4(7Z,10Z,13Z,16Z)/0:0); Myristoleoyl-CoA; NAD; NADH; PA(22:4(7Z,10Z,13Z,16Z)/14:1(9Z)); Phosphate; Stearidonoyl-CoA; TG(22:4(7Z,10Z,13Z,16Z)/14:1(9Z)/18:4(6Z,9Z,12Z,15Z)); Water

Description:
A triglyceride (TG, triacylglycerol, TAG, or triacylglyceride) is an ester derived from glycerol and three fatty acids. Triglycerides are the main constituents of body fat in humans and other animals, as well as vegetable fat. They are also present in the blood to enable the bidirectional transference of adipose fat and blood glucose from the liver, and are a major component of human skin oils. (Wikipedia) De novo biosynthesis of triglycerides is also known as the phosphatidic acid pathway, and it is mainly associated with the liver and adipose tissue. All membrane-localized enzymes are coloured dark green in the image. First, dihydroxyacetone phosphate (or glycerone phosphate) from glycolysis is used by the cytosolic enzyme glycerol-3-phosphate dehydrogenase [NAD(+)] to synthesize sn-glycerol 3-phosphate. Second, the mitochondrial outer membrane enzyme glycerol-3-phosphate acyltransferase esterifies an acyl-group to the sn-1 position of sn-glycerol 3-phosphate to form 1-acyl-sn-glycerol 3-phosphate (lysophosphatidic acid or LPA). The next three steps are localized to the endoplasmic reticulum membrane. The enzyme 1-acyl-sn-glycerol-3-phosphate acyltransferase converts LPA into phosphatidic acid (1,2-diacyl-sn-glycerol 3-phosphate) by esterifying an acyl-group to the sn-2 position of the glycerol backbone. Next, magnesium-dependent phosphatidate phosphatase catalyzes the conversion of phosphatidic acid into diacylglycerol. Last, the enzyme diacylglycerol O-acyltransferase synthesizes triacylglycerol from diacylglycerol and a fatty acyl-CoA.